Cardiolipin Biosynthesis CL(a-13:0/i-20:0/i-22:0/i-14:0) (SMP0048128, PW049034)

Organism: Homo sapiens
Category: Disease

Reactions and transport
1. NADH + Dihydroxyacetone phosphate + Hydrogen Ion => NAD + Glycerol 3-phosphate; catalyst: Glycerol-3-phosphate dehydrogenase [NAD(+)], cytoplasmic (GPD1)
2. Anteisotridecanoyl-CoA + Glycerol 3-phosphate => Coenzyme A + LPA(a-13:0/0:0); catalyst: Glycerol-3-phosphate acyltransferase 1, mitochondrial (GPAM)
3. LPA(a-13:0/0:0) + Isoeicosanoyl-CoA => Coenzyme A + PA(a-13:0/i-20:0); catalyst: 1-acyl-sn-glycerol-3-phosphate acyltransferase epsilon (AGPAT5)
4. Cytidine triphosphate + PA(a-13:0/i-20:0) => CDP-DG(a-13:0/i-20:0) + Pyrophosphate; catalyst: Phosphatidate cytidylyltransferase 2 (CDS2); EC 2.7.7.41
5. CDP-DG(a-13:0/i-20:0) + Glycerol 3-phosphate => Cytidine monophosphate + PGP(a-13:0/i-20:0); catalyst: CDP-diacylglycerol--glycerol-3-phosphate 3-phosphatidyltransferase, mitochondrial (PGS1); EC 2.7.8.5
6. Water + PGP(a-13:0/i-20:0) => PG(a-13:0/i-20:0) + Phosphate; catalyst: Phosphatidylglycerophosphatase and protein-tyrosine phosphatase 1 (PTPMT1)
7. CDP-DG(i-22:0/i-14:0) + PG(a-13:0/i-20:0) => Cytidine monophosphate + CL(a-13:0/i-20:0/i-22:0/i-14:0); catalyst: Cardiolipin synthase (CRLS1)

Linked pathways
Glycolysis via Dihydroxyacetone phosphate

Proteins
Phosphatidate cytidylyltransferase 2 (CDS2, O95674); Cardiolipin synthase (CRLS1, Q9UJA2); CDP-diacylglycerol--glycerol-3-phosphate 3-phosphatidyltransferase, mitochondrial (PGS1, Q32NB8); Glycerol-3-phosphate acyltransferase 1, mitochondrial (GPAM, Q9HCL2); Glycerol-3-phosphate dehydrogenase [NAD(+)], cytoplasmic (GPD1, P21695); Phosphatidylglycerophosphatase and protein-tyrosine phosphatase 1 (PTPMT1, Q8WUK0); 1-acyl-sn-glycerol-3-phosphate acyltransferase epsilon (AGPAT5, Q9NUQ2)

Metabolites
Anteisotridecanoyl-CoA; CDP-DG(a-13:0/i-20:0); CDP-DG(i-22:0/i-14:0); CL(a-13:0/i-20:0/i-22:0/i-14:0); Coenzyme A; Cytidine monophosphate; Cytidine triphosphate; Dihydroxyacetone phosphate; Glycerol 3-phosphate; Hydrogen Ion; Isoeicosanoyl-CoA; LPA(a-13:0/0:0); NAD; NADH; PA(a-13:0/i-20:0); PG(a-13:0/i-20:0); PGP(a-13:0/i-20:0); Phosphate; Pyrophosphate; Water

Description
Cardiolipin (CL) is an important component of the inner mitochondrial membrane where it constitutes about 20% of the total lipid composition. It is essential for the optimal function of numerous enzymes that are involved in mitochondrial energy metabolism. (Wikipedia) Cardiolipin biosynthesis occurs mainly in the mitochondria, but there also exists an alternative synthesis route for CDP-diacylglycerol that takes place in the endoplasmic reticulum. This second route may supplement this pathway. All membrane-localized enzymes are coloured dark green in the image. First, dihydroxyacetone phosphate (or glycerone phosphate) from glycolysis is used by the cytosolic enzyme glycerol-3-phosphate dehydrogenase [NAD(+)] to synthesize sn-glycerol 3-phosphate. Second, the mitochondrial outer membrane enzyme glycerol-3-phosphate acyltransferase esterifies an acyl-group to the sn-1 position of sn-glycerol 3-phosphate to form 1-acyl-sn-glycerol 3-phosphate (lysophosphatidic acid or LPA). Third, the enzyme 1-acyl-sn-glycerol-3-phosphate acyltransferase converts LPA into phosphatidic acid (PA or 1,2-diacyl-sn-glycerol 3-phosphate) by esterifying an acyl-group to the sn-2 position of the glycerol backbone. PA is then transferred to the inner mitochondrial membrane to continue cardiolipin synthesis. Fourth, magnesium-dependent phosphatidate cytidylyltransferase catalyzes the conversion of PA into CDP-diacylglycerol. Fifth, CDP-diacylglycerol--glycerol-3-phosphate 3-phosphatidyltransferase synthesizes phosphatidylglycerophosphate (PGP). Sixth, phosphatidylglycerophosphatase and protein-tyrosine phosphatase dephosphorylates PGP to form phosphatidylglycerol (PG). Last, cardiolipin synthase catalyzes the synthesis of cardiolipin by transferring a phosphatidyl group from a second CDP-diacylglycerol to PG. It requires a divalent metal cation cofactor. Newly synthesized cardiolipins undergo remodeling, a process carried out by the enzyme tafazzin. A mutated tafazzin gene disrupts this post-synthetic remodeling and causes Barth syndrome (BTHS), an X-linked human disease (PMID: 16973164). BTHS patients seem to lack acyl specificity and consequently, many potential cardiolipin species can exist (PMID: 16226238).

References
PMID 16678169, PMID 21173190, PMID 22409430, PMID 18238778, PMID 16460752, PMID 24549054, PMID 7772607, PMID 14702039, PMID 17974005